One subsystem of C_beijerinckii_13821 (DriesClose/Validation-PaRMMoSaHN), a genome-scale metabolic model of an organism or community that the file does not name: 23 reactions and 3 genes.

- H2O + NADP + 2,5-Dioxopentanoate <=> 2 H+ + 2-Oxoglutarate + NADPH in the cytosol. 2,5-dioxopentanoate:NADP+ 5-oxidoreductase (EC 1.2.1.3, 1.1.1.70), encoded by EGBHEG_04120 or EGBHEG_26430 or EGBHEG_26450.
- H2O + NAD + Acetaldehyde => 2 H+ + NADH + Acetate in the cytosol. Acetaldehyde:NAD+ oxidoreductase (EC 1.2.1.3, 1.1.1.70), encoded by EGBHEG_04120 or EGBHEG_26430 or EGBHEG_26450.
- 2 H+ + NADH + beta-Alanine <=> H2O + NAD + 3-Aminopropanal in the cytosol. 3-aminopropanal:NAD+ oxidoreductase (EC 1.2.1.3, 1.1.1.70), encoded by EGBHEG_04120 or EGBHEG_26430 or EGBHEG_26450.
- H2O + NAD + D-Glyceraldehyde => 2 H+ + NADH + Glycerate in the cytosol. D-Glyceraldehyde:NAD+ oxidoreductase (EC 1.2.1.3, 1.1.1.70), encoded by EGBHEG_04120 or EGBHEG_26430 or EGBHEG_26450.
- H2O + NADP + 4-Aminobutanal => 2 H+ + NADPH + GABA in the cytosol. 4-Aminobutyraldehyde:NAD+ oxidoreductase (EC 1.2.1.3, 1.1.1.70), encoded by EGBHEG_04120 or EGBHEG_26430 or EGBHEG_26450.
- H2O + NAD + 4-Aminobutanal => 2 H+ + NADH + GABA in the cytosol. 4-aminobutanal:NAD+ 1-oxidoreductase (EC 1.2.1.3, 1.1.1.70), encoded by EGBHEG_04120 or EGBHEG_26430 or EGBHEG_26450.
- H2O + NAD + Indoleacetaldehyde <=> 2 H+ + NADH + Indoleacetate in the cytosol. Indole-3-acetaldehyde:NAD+ oxidoreductase (EC 1.2.1.3, 1.1.1.70), encoded by EGBHEG_04120 or EGBHEG_26430 or EGBHEG_26450.
- H2O + NAD + 2-Propyn-1-al <=> 2 H+ + NADH + Propynoate in the cytosol. 2-Propyn-1-al:NAD+ oxidoreductase (EC 1.2.1.3, 1.1.1.70), encoded by EGBHEG_04120 or EGBHEG_26430 or EGBHEG_26450.
- 2 H2O + NAD + Glucurone => 3 H+ + NADH + D-Glucarate in the cytosol. D-Glucuronolactone:NAD+ oxidoreductase (EC 1.2.1.3, 1.1.1.70), encoded by EGBHEG_04120 or EGBHEG_26430 or EGBHEG_26450.
- H2O + NAD + 4-Trimethylammoniobutanal <=> 2 H+ + NADH + gamma-butyrobetaine in the cytosol. 4-Trimethylammoniobutanal:NAD+ 1-oxidoreductase (EC 1.2.1.3, 1.1.1.70), encoded by EGBHEG_04120 or EGBHEG_26430 or EGBHEG_26450.
- H2O + NAD + Protocatechuatealdehyde <=> 2 H+ + NADH + Homoprotocatechuate in the cytosol. 3,4-Dihydroxyphenylacetaldehyde:NAD+ oxidoreductase (EC 1.2.1.29), encoded by EGBHEG_04120 or EGBHEG_26430 or EGBHEG_26450.
- H2O + NAD + 3-Oxo-2-methylpropanoate <=> 2 H+ + NADH + Methylmalonate in the cytosol. (S)-Methylmalonate semialdehyde:NAD+ oxidoreductase (EC 1.2.1.3, 1.1.1.70), encoded by EGBHEG_04120 or EGBHEG_26430 or EGBHEG_26450.
- H2O + NAD + Imidazole acetaldehyde <=> 2 H+ + NADH + 4-Imidazoleacetate in the cytosol. Imidazole acetaldehyde:NAD+ oxidoreductase (EC 1.2.1.3, 1.1.1.70), encoded by EGBHEG_04120 or EGBHEG_26430 or EGBHEG_26450.
- H2O + NAD + 3alpha,7alpha-Dihydroxy-5beta-cholestan-26-al <=> 2 H+ + NADH + 3alpha,7alpha-Dihydroxy-5beta-cholestanate in the cytosol. 3alpha,7alpha-Dihydroxy-5beta-cholestan-26-al:NAD+ oxidoreductase (EC 1.2.1.3, 1.1.1.70), encoded by EGBHEG_04120 or EGBHEG_26430 or EGBHEG_26450.
- H2O + NAD + 3,4-Dihydroxymandelaldehyde <=> 2 H+ + NADH + Dihydroxymandelic acid in the cytosol. 3,4-Dihydroxymandelaldehyde:NAD+ oxidoreductase (EC 1.2.1.3, 1.1.1.70), encoded by EGBHEG_04120 or EGBHEG_26430 or EGBHEG_26450.
- H2O + NAD + 3-Methoxy-4-hydroxyphenylglycolaldehyde <=> 2 H+ + NADH + Vanillylmandelic acid in the cytosol. 3-Methoxy-4-hydroxyphenylglycolaldehyde:NAD+ oxidoreductase (EC 1.2.1.3, 1.1.1.70), encoded by EGBHEG_04120 or EGBHEG_26430 or EGBHEG_26450.
- H2O + NAD + 5-Hydroxyindoleacetaldehyde <=> 2 H+ + NADH + 5-Hydroxyindoleacetate in the cytosol. 5-Hydroxyindoleacetaldehyde:NAD+ oxidoreductase (EC 1.2.1.3, 1.1.1.70), encoded by EGBHEG_04120 or EGBHEG_26430 or EGBHEG_26450.
- H2O + NAD + N4-Acetylaminobutanal <=> 2 H+ + NADH + 4-Acetamidobutanoate in the cytosol. N4-Acetylaminobutanal:NAD+ oxidoreductase (EC 1.2.1.3, 1.1.1.70), encoded by EGBHEG_04120 or EGBHEG_26430 or EGBHEG_26450.
- H2O + NAD + 2-Chloroethanal <=> 2 H+ + NADH + Chloroacetic acid in the cytosol. Chloroacetaldehyde:NAD+ oxidoreductase (EC 1.2.1.3, 1.1.1.70), encoded by EGBHEG_04120 or EGBHEG_26430 or EGBHEG_26450.
- H2O + NAD + Perillaldehyde <=> 2 H+ + NADH + Perillic acid in the cytosol. Aldehyde:NAD+ oxidoreductase (EC 1.2.1.3, 1.1.1.70), encoded by EGBHEG_04120 or EGBHEG_26430 or EGBHEG_26450.
- H2O + NAD + octanal <=> 2 H+ + NADH + octanoate in the cytosol. 1-octanal dehydrogenase (NAD+) (EC 1.2.1.3, 1.1.1.70), encoded by EGBHEG_04120 or EGBHEG_26430 or EGBHEG_26450.
- H2O + NAD + 1-Octanal <=> 2 H+ + NADH + octanoate in the cytosol. fatty aldehyde dehydrogenase (EC 1.2.1.3, 1.1.1.70), encoded by EGBHEG_04120 or EGBHEG_26430 or EGBHEG_26450.
- H2O + NAD + 3-Butyn-1-al <=> 2 H+ + NADH + 3-Butynoate in the cytosol. 3-Butyn-1-al:NAD+ oxidoreductase (EC 1.2.1.3, 1.1.1.70), encoded by EGBHEG_04120 or EGBHEG_26430 or EGBHEG_26450.

Subsystem: limonene degradation IV (anaerobic)